A KEGG organism pathway
Organism: Thermus thermophilus HB27 (Prokaryotes > Bacteria > Deinococcota > Thermus)
Genes are placed on KEGG's reference pathway by orthology. The organism may not use every step.

[Reaction sequence 1]
Step 1: Acetyl-[acyl-carrier protein] + Malonyl-[acyl-carrier protein] => Acetoacetyl-[acp]. Acetyl-[acyl-carrier protein] + Malonyl-[acyl-carrier protein] <=> Acetoacetyl-[acp] + CO2 + Acyl-carrier protein (R04355, EC 2.3.1.179). Catalysed by 3-oxoacyl-[acyl-carrier-protein] synthase II: TT_C0045.
Step 2: Acetoacetyl-[acp] => (3R)-3-Hydroxybutanoyl-[acyl-carrier protein]. (3R)-3-Hydroxybutanoyl-[acyl-carrier protein] + NADP+ <=> Acetoacetyl-[acp] + NADPH + H+ (R04533, EC 1.1.1.100). Catalysed by 3-oxoacyl-[acyl-carrier protein] reductase: TT_C0047, TT_C0092, TT_C0394.
Step 3: (3R)-3-Hydroxybutanoyl-[acyl-carrier protein] => But-2-enoyl-[acyl-carrier protein]. (3R)-3-Hydroxybutanoyl-[acyl-carrier protein] <=> But-2-enoyl-[acyl-carrier protein] + H2O (R04428, EC 4.2.1.59). Catalysed by 3-hydroxyacyl-[acyl-carrier-protein] dehydratase: TT_C1463.
Step 4: But-2-enoyl-[acyl-carrier protein] => Butyryl-[acp]. Butyryl-[acp] + NAD+ <=> But-2-enoyl-[acyl-carrier protein] + NADH + H+ (R04429, EC 1.3.1.9). Catalysed by enoyl-[acyl-carrier protein] reductase I: fabL (TT_C1678). Alternatively: Butyryl-[acp] + NADP+ <=> But-2-enoyl-[acyl-carrier protein] + NADPH + H+ (R04430, EC 1.3.1.10). Catalysed by enoyl-[acyl-carrier protein] reductase I: fabL.
Step 5: Butyryl-[acp] + Malonyl-[acyl-carrier protein] => 3-Oxohexanoyl-[acp]. Butyryl-[acp] + Malonyl-[acyl-carrier protein] <=> 3-Oxohexanoyl-[acp] + CO2 + Acyl-carrier protein (R04952, EC 2.3.1.179). Catalysed by 3-oxoacyl-[acyl-carrier-protein] synthase II: TT_C0045.
Step 6: 3-Oxohexanoyl-[acp] => (3R)-3-Hydroxyhexanoyl-[acyl-carrier protein]. (3R)-3-Hydroxyhexanoyl-[acyl-carrier protein] + NADP+ <=> 3-Oxohexanoyl-[acp] + NADPH + H+ (R04953, EC 1.1.1.100). Catalysed by 3-oxoacyl-[acyl-carrier protein] reductase: TT_C0047, TT_C0092, TT_C0394.
Step 7: (3R)-3-Hydroxyhexanoyl-[acyl-carrier protein] => trans-Hex-2-enoyl-[acp]. (3R)-3-Hydroxyhexanoyl-[acyl-carrier protein] <=> trans-Hex-2-enoyl-[acp] + H2O (R04954, EC 4.2.1.59). Catalysed by 3-hydroxyacyl-[acyl-carrier-protein] dehydratase: TT_C1463.
Step 8: trans-Hex-2-enoyl-[acp] => Hexanoyl-[acp]. Hexanoyl-[acp] + NAD+ <=> trans-Hex-2-enoyl-[acp] + NADH + H+ (R04955, EC 1.3.1.9). Catalysed by enoyl-[acyl-carrier protein] reductase I: fabL. Alternatively: Hexanoyl-[acp] + NADP+ <=> trans-Hex-2-enoyl-[acp] + NADPH + H+ (R04956, EC 1.3.1.10). Catalysed by enoyl-[acyl-carrier protein] reductase I: fabL.
Step 9: Hexanoyl-[acp] + Malonyl-[acyl-carrier protein] => 3-Oxooctanoyl-[acp]. Hexanoyl-[acp] + Malonyl-[acyl-carrier protein] <=> 3-Oxooctanoyl-[acp] + CO2 + Acyl-carrier protein (R04957, EC 2.3.1.179). Catalysed by 3-oxoacyl-[acyl-carrier-protein] synthase II: TT_C0045.
Step 10: 3-Oxooctanoyl-[acp] => (3R)-3-Hydroxyoctanoyl-[acyl-carrier protein]. (3R)-3-Hydroxyoctanoyl-[acyl-carrier protein] + NADP+ <=> 3-Oxooctanoyl-[acp] + NADPH + H+ (R04536, EC 1.1.1.100). Catalysed by 3-oxoacyl-[acyl-carrier protein] reductase: TT_C0047, TT_C0092, TT_C0394.
Step 11: (3R)-3-Hydroxyoctanoyl-[acyl-carrier protein] => trans-Oct-2-enoyl-[acp]. (3R)-3-Hydroxyoctanoyl-[acyl-carrier protein] <=> trans-Oct-2-enoyl-[acp] + H2O (R04537, EC 4.2.1.59). Catalysed by 3-hydroxyacyl-[acyl-carrier-protein] dehydratase: TT_C1463.
Step 12: trans-Oct-2-enoyl-[acp] => Octanoyl-[acp]. Octanoyl-[acp] + NAD+ <=> trans-Oct-2-enoyl-[acp] + NADH + H+ (R04958, EC 1.3.1.9). Catalysed by enoyl-[acyl-carrier protein] reductase I: fabL. Alternatively: Octanoyl-[acp] + NADP+ <=> trans-Oct-2-enoyl-[acp] + NADPH + H+ (R04959, EC 1.3.1.10). Catalysed by enoyl-[acyl-carrier protein] reductase I: fabL.
Step 13: Octanoyl-[acp] + Malonyl-[acyl-carrier protein] => 3-Oxodecanoyl-[acp]. Octanoyl-[acp] + Malonyl-[acyl-carrier protein] <=> 3-Oxodecanoyl-[acp] + CO2 + Acyl-carrier protein (R04960, EC 2.3.1.179). Catalysed by 3-oxoacyl-[acyl-carrier-protein] synthase II: TT_C0045.
Step 14: 3-Oxodecanoyl-[acp] => (3R)-3-Hydroxydecanoyl-[acyl-carrier protein]. (3R)-3-Hydroxydecanoyl-[acyl-carrier protein] + NADP+ <=> 3-Oxodecanoyl-[acp] + NADPH (R04534, EC 1.1.1.100). Catalysed by 3-oxoacyl-[acyl-carrier protein] reductase: TT_C0047, TT_C0092, TT_C0394.
Step 15: (3R)-3-Hydroxydecanoyl-[acyl-carrier protein] => trans-Dec-2-enoyl-[acp]. (3R)-3-Hydroxydecanoyl-[acyl-carrier protein] <=> trans-Dec-2-enoyl-[acp] + H2O (R04535, EC 4.2.1.59). Catalysed by 3-hydroxyacyl-[acyl-carrier-protein] dehydratase: TT_C1463.
Step 16: trans-Dec-2-enoyl-[acp] => Decanoyl-[acp]. Decanoyl-[acp] + NAD+ <=> trans-Dec-2-enoyl-[acp] + NADH + H+ (R04961, EC 1.3.1.9). Catalysed by enoyl-[acyl-carrier protein] reductase I: fabL. Alternatively: Decanoyl-[acp] + NADP+ <=> trans-Dec-2-enoyl-[acp] + NADPH + H+ (R04962, EC 1.3.1.10). Catalysed by enoyl-[acyl-carrier protein] reductase I: fabL.
Step 17: Decanoyl-[acp] + Malonyl-[acyl-carrier protein] => 3-Oxododecanoyl-[acp]. Decanoyl-[acp] + Malonyl-[acyl-carrier protein] <=> 3-Oxododecanoyl-[acp] + CO2 + Acyl-carrier protein (R04963, EC 2.3.1.179). Catalysed by 3-oxoacyl-[acyl-carrier-protein] synthase II: TT_C0045.
Step 18: 3-Oxododecanoyl-[acp] => (3R)-3-Hydroxydodecanoyl-[acyl-carrier protein]. (3R)-3-Hydroxydodecanoyl-[acyl-carrier protein] + NADP+ <=> 3-Oxododecanoyl-[acp] + NADPH + H+ (R04964, EC 1.1.1.100). Catalysed by 3-oxoacyl-[acyl-carrier protein] reductase: TT_C0047, TT_C0092, TT_C0394.
Step 19: (3R)-3-Hydroxydodecanoyl-[acyl-carrier protein] => trans-Dodec-2-enoyl-[acp]. (3R)-3-Hydroxydodecanoyl-[acyl-carrier protein] <=> trans-Dodec-2-enoyl-[acp] + H2O (R04965, EC 4.2.1.59). Catalysed by 3-hydroxyacyl-[acyl-carrier-protein] dehydratase: TT_C1463.
Step 20: trans-Dodec-2-enoyl-[acp] => Dodecanoyl-[acyl-carrier protein]. Dodecanoyl-[acyl-carrier protein] + NAD+ <=> trans-Dodec-2-enoyl-[acp] + NADH + H+ (R04724, EC 1.3.1.9). Catalysed by enoyl-[acyl-carrier protein] reductase I: fabL. Alternatively: Dodecanoyl-[acyl-carrier protein] + NADP+ <=> trans-Dodec-2-enoyl-[acp] + NADPH + H+ (R04725, EC 1.3.1.10). Catalysed by enoyl-[acyl-carrier protein] reductase I: fabL.
Step 21: Dodecanoyl-[acyl-carrier protein] + Malonyl-[acyl-carrier protein] => 3-Oxotetradecanoyl-[acp]. Dodecanoyl-[acyl-carrier protein] + Malonyl-[acyl-carrier protein] <=> 3-Oxotetradecanoyl-[acp] + CO2 + Acyl-carrier protein (R04726, EC 2.3.1.179). Catalysed by 3-oxoacyl-[acyl-carrier-protein] synthase II: TT_C0045.
Step 22: 3-Oxotetradecanoyl-[acp] => (3R)-3-Hydroxytetradecanoyl-[acyl-carrier protein]. (3R)-3-Hydroxytetradecanoyl-[acyl-carrier protein] + NADP+ <=> 3-Oxotetradecanoyl-[acp] + NADPH + H+ (R04566, EC 1.1.1.100). Catalysed by 3-oxoacyl-[acyl-carrier protein] reductase: TT_C0047, TT_C0092, TT_C0394.
Step 23: (3R)-3-Hydroxytetradecanoyl-[acyl-carrier protein] => trans-Tetradec-2-enoyl-[acp]. (3R)-3-Hydroxytetradecanoyl-[acyl-carrier protein] <=> trans-Tetradec-2-enoyl-[acp] + H2O (R04568, EC 4.2.1.59). Catalysed by 3-hydroxyacyl-[acyl-carrier-protein] dehydratase: TT_C1463.
Step 24: trans-Tetradec-2-enoyl-[acp] => Tetradecanoyl-[acp]. Tetradecanoyl-[acp] + NAD+ <=> trans-Tetradec-2-enoyl-[acp] + NADH + H+ (R04966, EC 1.3.1.9). Catalysed by enoyl-[acyl-carrier protein] reductase I: fabL. Alternatively: Tetradecanoyl-[acp] + NADP+ <=> trans-Tetradec-2-enoyl-[acp] + NADPH + H+ (R04967, EC 1.3.1.10). Catalysed by enoyl-[acyl-carrier protein] reductase I: fabL.
Step 25: Tetradecanoyl-[acp] + Malonyl-[acyl-carrier protein] => 3-Oxohexadecanoyl-[acp]. Tetradecanoyl-[acp] + Malonyl-[acyl-carrier protein] <=> 3-Oxohexadecanoyl-[acp] + CO2 + Acyl-carrier protein (R04968, EC 2.3.1.179). Catalysed by 3-oxoacyl-[acyl-carrier-protein] synthase II: TT_C0045.
Step 26: 3-Oxohexadecanoyl-[acp] => (3R)-3-Hydroxypalmitoyl-[acyl-carrier protein]. (3R)-3-Hydroxypalmitoyl-[acyl-carrier protein] + NADP+ <=> 3-Oxohexadecanoyl-[acp] + NADPH + H+ (R04543, EC 1.1.1.100). Catalysed by 3-oxoacyl-[acyl-carrier protein] reductase: TT_C0047, TT_C0092, TT_C0394.
Step 27: (3R)-3-Hydroxypalmitoyl-[acyl-carrier protein] => trans-Hexadec-2-enoyl-[acp]. (3R)-3-Hydroxypalmitoyl-[acyl-carrier protein] <=> trans-Hexadec-2-enoyl-[acp] + H2O (R04544, EC 4.2.1.59). Catalysed by 3-hydroxyacyl-[acyl-carrier-protein] dehydratase: TT_C1463.
Step 28: trans-Hexadec-2-enoyl-[acp] => Hexadecanoyl-[acp]. Hexadecanoyl-[acp] + NAD+ <=> trans-Hexadec-2-enoyl-[acp] + NADH + H+ (R04969, EC 1.3.1.9). Catalysed by enoyl-[acyl-carrier protein] reductase I: fabL. Alternatively: Hexadecanoyl-[acp] + NADP+ <=> trans-Hexadec-2-enoyl-[acp] + NADPH + H+ (R04970, EC 1.3.1.10). Catalysed by enoyl-[acyl-carrier protein] reductase I: fabL.

[Reaction sequence 2 (genes listed for only part of it)]
Step 1: Acetyl-CoA => Malonyl-CoA. ATP + Acetyl-CoA + HCO3- <=> ADP + Orthophosphate + Malonyl-CoA (R00742, EC 6.4.1.2). Catalysed by acetyl-CoA carboxylase, biotin carboxylase subunit: TT_C0758; acetyl-CoA carboxylase carboxyl transferase subunit alpha: TT_C1408; acetyl-CoA carboxylase carboxyl transferase subunit beta: TT_C1409; acetyl-CoA carboxylase biotin carboxyl carrier protein: TT_C0759.
Step 2: Malonyl-CoA => Malonyl-[acyl-carrier protein]. Malonyl-CoA + Acyl-carrier protein <=> CoA + Malonyl-[acyl-carrier protein] (R01626, EC 2.3.1.39). Catalysed by [acyl-carrier-protein] S-malonyltransferase: TT_C0048.
Step 3: From the substrate of step 1: Acetyl-CoA => Acetyl-[acyl-carrier protein]. Reaction R01624. No gene is listed for this step.
Step 4: Acetyl-[acyl-carrier protein] + Malonyl-[acyl-carrier protein] => Acetoacetyl-[acp]. Reaction R04355 (TT_C0045), as in step 1 of reaction sequence 1.
- Alternative to steps 3-4: Acetyl-CoA + Malonyl-[acyl-carrier protein] => Acetoacetyl-[acp]. Acetyl-CoA + Malonyl-[acyl-carrier protein] <=> Acetoacetyl-[acp] + CoA + CO2 (R10707, EC 2.3.1.180). Catalysed by 3-oxoacyl-[acyl-carrier-protein] synthase III: TT_C0049, TT_C0343.

[Reaction sequence 3 (genes listed for only part of it)]
Step 1: Palmitoyl-CoA => trans-Hexadec-2-enoyl-CoA. Palmitoyl-CoA + FAD <=> trans-Hexadec-2-enoyl-CoA + FADH2 (R01279, EC 1.3.8.7). Catalysed by acyl-CoA dehydrogenase: TT_C0779.
Step 2: trans-Hexadec-2-enoyl-CoA <=> (S)-3-Hydroxyhexadecanoyl-CoA. Reaction R04738. No gene is listed for this step.
Step 3: (S)-3-Hydroxyhexadecanoyl-CoA <=> 3-Oxopalmitoyl-CoA. (S)-3-Hydroxyhexadecanoyl-CoA + NAD+ <=> 3-Oxopalmitoyl-CoA + NADH + H+ (R04737, EC 1.1.1.35). Catalysed by 3-hydroxyacyl-CoA dehydrogenase: TT_C0534.
Step 4: 3-Oxopalmitoyl-CoA <=> Tetradecanoyl-CoA + Acetyl-CoA. Tetradecanoyl-CoA + Acetyl-CoA <=> CoA + 3-Oxopalmitoyl-CoA (R03991, EC 2.3.1.16). Catalysed by acetyl-CoA acyltransferase: TT_C0330, TT_C0535.
Step 5: Tetradecanoyl-CoA => trans-Tetradec-2-enoyl-CoA. Tetradecanoyl-CoA + FAD <=> trans-Tetradec-2-enoyl-CoA + FADH2 (R03990, EC 1.3.8.7). Catalysed by acyl-CoA dehydrogenase: TT_C0779.
Step 6: trans-Tetradec-2-enoyl-CoA <=> (S)-3-Hydroxytetradecanoyl-CoA. Reaction R04740. No gene is listed for this step.
Step 7: (S)-3-Hydroxytetradecanoyl-CoA <=> 3-Oxotetradecanoyl-CoA. (S)-3-Hydroxytetradecanoyl-CoA + NAD+ <=> 3-Oxotetradecanoyl-CoA + NADH (R04739, EC 1.1.1.35). Catalysed by 3-hydroxyacyl-CoA dehydrogenase: TT_C0534.
Step 8: 3-Oxotetradecanoyl-CoA <=> Lauroyl-CoA + Acetyl-CoA. Lauroyl-CoA + Acetyl-CoA <=> CoA + 3-Oxotetradecanoyl-CoA (R03858, EC 2.3.1.16). Catalysed by acetyl-CoA acyltransferase: TT_C0330, TT_C0535.
Step 9: Lauroyl-CoA => 2-trans-Dodecenoyl-CoA. Lauroyl-CoA + FAD <=> 2-trans-Dodecenoyl-CoA + FADH2 (R03857, EC 1.3.8.7). Catalysed by acyl-CoA dehydrogenase: TT_C0779.
Step 10: 2-trans-Dodecenoyl-CoA <=> (S)-3-Hydroxydodecanoyl-CoA. Reaction R04170. No gene is listed for this step.
Step 11: (S)-3-Hydroxydodecanoyl-CoA <=> 3-Oxododecanoyl-CoA. (S)-3-Hydroxydodecanoyl-CoA + NAD+ <=> 3-Oxododecanoyl-CoA + NADH + H+ (R04741, EC 1.1.1.35). Catalysed by 3-hydroxyacyl-CoA dehydrogenase: TT_C0534.
Step 12: 3-Oxododecanoyl-CoA <=> Decanoyl-CoA + Acetyl-CoA. Decanoyl-CoA + Acetyl-CoA <=> CoA + 3-Oxododecanoyl-CoA (R04742, EC 2.3.1.16). Catalysed by acetyl-CoA acyltransferase: TT_C0330, TT_C0535.
Step 13: Decanoyl-CoA => trans-Dec-2-enoyl-CoA. Decanoyl-CoA + FAD <=> trans-Dec-2-enoyl-CoA + FADH2 (R04754, EC 1.3.8.7). Catalysed by acyl-CoA dehydrogenase: TT_C0779.
Step 14: trans-Dec-2-enoyl-CoA <=> (S)-Hydroxydecanoyl-CoA. Reaction R04744. No gene is listed for this step.
Step 15: (S)-Hydroxydecanoyl-CoA <=> 3-Oxodecanoyl-CoA. (S)-Hydroxydecanoyl-CoA + NAD+ <=> 3-Oxodecanoyl-CoA + NADH + H+ (R04743, EC 1.1.1.35). Catalysed by 3-hydroxyacyl-CoA dehydrogenase: TT_C0534.
Step 16: 3-Oxodecanoyl-CoA <=> Octanoyl-CoA + Acetyl-CoA. Octanoyl-CoA + Acetyl-CoA <=> CoA + 3-Oxodecanoyl-CoA (R03778, EC 2.3.1.16). Catalysed by acetyl-CoA acyltransferase: TT_C0330, TT_C0535.
Step 17: Octanoyl-CoA => trans-Oct-2-enoyl-CoA. Octanoyl-CoA + FAD <=> trans-Oct-2-enoyl-CoA + FADH2 (R03777, EC 1.3.8.7). Catalysed by acyl-CoA dehydrogenase: TT_C0779.
Step 18: trans-Oct-2-enoyl-CoA <=> (S)-3-Hydroxyoctanoyl-CoA. Reaction R04746. No gene is listed for this step.
Step 19: (S)-3-Hydroxyoctanoyl-CoA <=> 3-Oxooctanoyl-CoA. (S)-3-Hydroxyoctanoyl-CoA + NAD+ <=> 3-Oxooctanoyl-CoA + NADH + H+ (R04745, EC 1.1.1.35). Catalysed by 3-hydroxyacyl-CoA dehydrogenase: TT_C0534.
Step 20: 3-Oxooctanoyl-CoA <=> Hexanoyl-CoA + Acetyl-CoA. Hexanoyl-CoA + Acetyl-CoA <=> CoA + 3-Oxooctanoyl-CoA (R04747, EC 2.3.1.16). Catalysed by acetyl-CoA acyltransferase: TT_C0330, TT_C0535.
Step 21: Hexanoyl-CoA => trans-Hex-2-enoyl-CoA. Hexanoyl-CoA + FAD <=> trans-Hex-2-enoyl-CoA + FADH2 (R04751, EC 1.3.8.1, 1.3.8.7). Catalysed by butyryl-CoA dehydrogenase: TT_C0238; acyl-CoA dehydrogenase: TT_C0779.
Step 22: trans-Hex-2-enoyl-CoA <=> (S)-Hydroxyhexanoyl-CoA. Reaction R04749. No gene is listed for this step.
Step 23: (S)-Hydroxyhexanoyl-CoA <=> 3-Oxohexanoyl-CoA. (S)-Hydroxyhexanoyl-CoA + NAD+ <=> 3-Oxohexanoyl-CoA + NADH + H+ (R04748, EC 1.1.1.35). Catalysed by 3-hydroxyacyl-CoA dehydrogenase: TT_C0534.
Step 24: 3-Oxohexanoyl-CoA <=> Butanoyl-CoA + Acetyl-CoA. Acetyl-CoA + Butanoyl-CoA <=> CoA + 3-Oxohexanoyl-CoA (R01177, EC 2.3.1.16, 2.3.1.9). Catalysed by acetyl-CoA C-acetyltransferase: TT_C0191, TT_C0330; acetyl-CoA acyltransferase: TT_C0330, TT_C0535.
Step 25: Butanoyl-CoA <=> Crotonoyl-CoA. Butanoyl-CoA + FAD <=> FADH2 + Crotonoyl-CoA (R01175, EC 1.3.8.1, 1.3.8.7). Catalysed by butyryl-CoA dehydrogenase: TT_C0238; acyl-CoA dehydrogenase: TT_C0779.
Step 26: Crotonoyl-CoA <=> (S)-3-Hydroxybutanoyl-CoA. Reaction R03026. No gene is listed for this step.
Step 27: (S)-3-Hydroxybutanoyl-CoA <=> Acetoacetyl-CoA. (S)-3-Hydroxybutanoyl-CoA + NAD+ <=> Acetoacetyl-CoA + NADH + H+ (R01975, EC 1.1.1.35). Catalysed by 3-hydroxyacyl-CoA dehydrogenase: TT_C0534.
Step 28: Acetoacetyl-CoA <=> Acetyl-CoA. 2 Acetyl-CoA <=> CoA + Acetoacetyl-CoA (R00238, EC 2.3.1.16, 2.3.1.9). Catalysed by acetyl-CoA C-acetyltransferase: TT_C0191, TT_C0330; acetyl-CoA acyltransferase: TT_C0330, TT_C0535.

[Further reactions]
- Hexadecanoic acid => Palmitoyl-CoA. ATP + Hexadecanoic acid + CoA <=> AMP + Palmitoyl-CoA + Diphosphate (R01280, EC 6.2.1.3). Catalysed by long-chain-fatty-acid---CoA ligase: TT_C0079, TT_C0217, TT_C1065, TT_C1099.
- Hexadecanoyl-[acp] => 3-Oxostearoyl-[acp]. Hexadecanoyl-[acp] + Malonyl-[acyl-carrier protein] <=> 3-Oxostearoyl-[acp] + Acyl-carrier protein + CO2 (R07762, EC 2.3.1.179). Catalysed by 3-oxoacyl-[acyl-carrier-protein] synthase II: TT_C0045.
- 3-Oxostearoyl-[acp] => (3R)-3-Hydroxyoctadecanoyl-[acyl-carrier protein]. 3-Oxostearoyl-[acp] + NADPH + H+ <=> (3R)-3-Hydroxyoctadecanoyl-[acyl-carrier protein] + NADP+ (R07763, EC 1.1.1.100). Catalysed by 3-oxoacyl-[acyl-carrier protein] reductase: TT_C0047, TT_C0092, TT_C0394.
- (3R)-3-Hydroxyoctadecanoyl-[acyl-carrier protein] => (2E)-Octadecenoyl-[acp]. (3R)-3-Hydroxyoctadecanoyl-[acyl-carrier protein] <=> (2E)-Octadecenoyl-[acp] + H2O (R07764, EC 2.3.1.-, 4.2.1.-). Catalysed by 3-hydroxyacyl-[acyl-carrier-protein] dehydratase: TT_C1463.
- (2E)-Octadecenoyl-[acp] => Octadecanoyl-[acyl-carrier protein]. (2E)-Octadecenoyl-[acp] + NADH + H+ <=> Octadecanoyl-[acyl-carrier protein] + NAD+ (R07765, EC 1.3.1.9). Catalysed by enoyl-[acyl-carrier protein] reductase I: fabL.

Name of this pathway: Fatty acid metabolism - Thermus thermophilus HB27
KEGG pathway tth01212
Class: Pathway map

[Modules complete in this genome]
- beta-Oxidation, acyl-CoA synthesis (M00086)
- Fatty acid biosynthesis, initiation (M00082)
- Fatty acid biosynthesis, elongation (M00083)
